One subsystem of bin_055 (David-Lee86/min-com-choc), a genome-scale metabolic model of an organism or community that the file does not name: 21 reactions and 36 genes.

1. GLYCINE--TRNA-LIGASE-RXN
   a tRNAGly + glycine + ATP -> a glycyl-[tRNAGly] + diphosphate + AMP  (cytosol)
   Genes: (bin_055_contig28_268133_269818_-) or (bin_055_contig4_295850_296554_+) or (bin_055_contig4_296572_297747_+)

2. L-phenylalanine:tRNAPhe ligase (AMP-forming)
   a tRNAPhe + L-phenylalanine + ATP -> an L-phenylalanyl-[tRNAPhe] + diphosphate + AMP  (cytosol)
   Genes: (bin_055_contig28_223424_224848_+) or (bin_055_contig31_173539_174075_+) or (bin_055_contig31_172565_173548_+)

3. L-tryptophan-tRNATrp ligase (AMP-forming)
   L-tryptophan + a tRNATrp + ATP -> AMP + diphosphate + an L-tryptophanyl-[tRNATrp]  (cytosol)
   Genes: bin_055_contig24_55212_56228_+

4. HISTIDINE--TRNA-LIGASE-RXN
   a tRNAHis + L-histidine + ATP -> an L-histidyl-[tRNAHis] + diphosphate + AMP  (cytosol)
   Genes: (bin_055_contig28_203337_204152_-) or (bin_055_contig28_204161_204976_-)

5. L-tyrosine:tRNATyr ligase (AMP-forming)
   a tRNATyr + L-tyrosine + ATP -> an L-tyrosyl-[tRNATyr] + diphosphate + AMP  (cytosol)
   Genes: (bin_055_contig24_18925_19635_+) or (bin_055_contig24_19632_20171_+)

6. ALANINE--TRNA-LIGASE-RXN
   a tRNAAla + L-alanine + ATP -> an L-alanyl-[tRNAAla] + diphosphate + AMP  (cytosol)
   Genes: (bin_055_contig39_124937_125533_+) or (bin_055_contig42_113648_116194_+) or (bin_055_contig39_124620_124895_+) or (bin_055_contig39_125530_125787_+)

7. RXN-16165
   initiator tRNAMet + L-methionine + ATP -> an L-methionyl-[initiator tRNAMet] + diphosphate + AMP  (cytosol)
   Genes: bin_055_contig24_135022_137064_+

8. L-methionine:tRNAMet ligase (AMP-forming)
   elongator tRNAMet + L-methionine + ATP -> an L-methionyl-[elongator tRNAMet] + diphosphate + AMP  (cytosol)
   Genes: bin_055_contig24_135022_137064_+

9. L-valine:tRNAVal ligase (AMP-forming)
   a tRNAVal + L-valine + ATP -> an L-valyl-[tRNAVal] + diphosphate + AMP  (cytosol)
   Genes: (bin_055_contig24_114857_117652_+) or (bin_055_contig25_248770_249243_+) or (bin_055_contig25_249583_252147_+) or (bin_055_contig25_249249_249686_+) or (bin_055_contig42_70389_73058_+)

10. CYSTEINE--TRNA-LIGASE-RXN
   a tRNACys + L-cysteine + ATP -> an L-cysteinyl-[tRNACys] + diphosphate + AMP  (cytosol)

11. GlnRS
   a tRNAGln + L-glutamine + ATP -> an L-glutaminyl-[tRNAGln] + diphosphate + AMP  (cytosol)

12. Glutamate--tRNA ligase
   a tRNAglu + L-glutamate + ATP -> an L-glutamyl-[tRNAGlu] + diphosphate + AMP  (cytosol)

13. L-leucine:tRNALeu ligase (AMP-forming)
   a tRNALeu + L-leucine + ATP -> an L-leucyl-[tRNALeu] + diphosphate + AMP  (cytosol)

14. ASPARTATE--TRNA-LIGASE-RXN
   tRNAasp + L-aspartate + ATP -> an L-aspartyl-[tRNAasp] + diphosphate + AMP  (cytosol)

15. L-serine:tRNASer ligase (AMP-forming)
   a tRNAser + L-serine + ATP -> an L-seryl-[tRNAser] + diphosphate + AMP  (cytosol)
   Genes: bin_055_contig40_272600_273940_-

16. ASPARAGINE--TRNA-LIGASE-RXN
   tRNAAsn + L-asparagine + ATP -> an L-asparaginyl-[tRNAAsn] + diphosphate + AMP  (cytosol)
   Genes: bin_055_contig40_257812_259476_+

17. L-threonine:tRNAThr ligase (AMP-forming)
   a tRNAThr + L-threonine + ATP -> an L-threonyl-[tRNAThr] + diphosphate + AMP  (cytosol)
   Genes: (bin_055_contig26_115451_117655_-) or (bin_055_contig29_82978_84399_-)

18. ARGININE--TRNA-LIGASE-RXN
   a tRNAArg + L-arginine + ATP -> an L-arginyl-[tRNAArg] + diphosphate + AMP  (cytosol)
   Genes: bin_055_contig40_114797_116728_+

19. proline-tRNA ligase
   a tRNAPro + L-proline + ATP -> an L-prolyl-[tRNAPro] + diphosphate + AMP  (cytosol)
   Genes: (bin_055_contig40_255644_257374_-) or (bin_055_contig16_75789_76361_+) or (bin_055_contig16_76442_76885_+) or (bin_055_contig40_255309_255638_-) or (bin_055_contig16_77011_77625_+)

20. L-lysine-transfer RNA ligase
   L-lysine + a tRNALys + ATP -> an L-lysyl-[tRNALys] + diphosphate + AMP  (cytosol)
   Genes: (bin_055_contig39_65772_66392_+) or (bin_055_contig24_222187_223674_+) or (bin_055_contig39_66352_67503_+)

21. ISOLEUCINE--TRNA-LIGASE-RXN
   a tRNAIle + L-isoleucine + ATP -> an L-isoleucyl-[tRNAIle] + diphosphate + AMP  (cytosol)
   Genes: (bin_055_contig28_42724_44595_-) or (bin_055_contig28_41588_42634_-)

Subsystem: tRNA charging